One subsystem of AGORA 1.03 Clostridium saccharoperbutylacetonicum N1-4(HMT), a genome-scale metabolic model of Clostridium saccharoperbutylacetonicum N1-4(HMT): 30 reactions and 24 genes.

- chorismate + L-glutamine -> 4-amino-4-deoxychorismate + L-glutamate(1-) in the cytosol. 4-amino-4-deoxychorismate synthase (EC 2.6.1.85), encoded by 931276.4.peg.5309 or 931276.4.peg.5310.
- 4-amino-4-deoxychorismate -> 4-Aminobenzoate + H+ + pyruvate in the cytosol. 4-aminobenzoate synthase (EC 4.1.3.38), encoded by 931276.4.peg.5309 or 931276.4.peg.5310.
- 2-Amino-4-hydroxy-6-hydroxymethyl-7,8-dihydropteridine + 4-Aminobenzoate -> Dihydropteroate + H2O in the cytosol. dihydropteroate synthase, encoded by g.32397.CDS.132.
- ATP + Dihydropteroate + L-glutamate(1-) -> ADP + 7,8-Dihydrofolate + H+ + phosphate in the cytosol. dihydrofolate synthase (EC 6.3.2.12, 6.3.2.17), encoded by 931276.4.peg.2051.
- 7,8-Dihydrofolate + NADP+ <-> Folate + NADPH in the cytosol. dihydrofolate reductase, encoded by g.32397.CDS.2292 or g.32397.CDS.5764 or g.32397.CDS.5831.
- 7,8-Dihydrofolate + H+ + NADPH <-> NADP+ + 5,6,7,8-Tetrahydrofolate in the cytosol. Dihydrofolate Reductase (EC 1.5.1.3), encoded by 931276.4.peg.3309 or 931276.4.peg.577 or 931276.4.peg.5821.
- ATP + 4 L-glutamate(1-) + 5,6,7,8-Tetrahydrofolate -> pentaglutamyl folate (THF) + ADP + 3 H2O + H+ + phosphate in the cytosol. Folylpolyglutamate Synthetase, encoded by 931276.4.peg.2051.
- ATP + L-glutamate(1-) + 5,6,7,8-Tetrahydrofolate -> ADP + H+ + phosphate + Tetrahydrofolyl-[Glu](2) in the cytosol. TetrahydrofolateL-glutamate gamma-ligase (ADP-forming) (EC 6.3.2.17), encoded by g.32397.CDS.3218 and g.32397.CDS.3218.
- ATP + Formate + 5,6,7,8-Tetrahydrofolate -> 10-Formyltetrahydrofolate + ADP + phosphate in the cytosol. Formate-Tetrahydrofolate Ligase, encoded by g.32397.CDS.411.
- 10-Formyltetrahydrofolate + ATP + 4 L-glutamate(1-) -> 10-formyltetrahydrofolate-[Glu](5) + ADP + 3 H2O + H+ + phosphate in the cytosol. Folylpolyglutamate Synthetase (10Fthf), encoded by g.32397.CDS.3218 and g.32397.CDS.3218.
- H2O + 5,10-Methenyltetrahydrofolate <-> 10-Formyltetrahydrofolate + H+ in the cytosol. Methenyltetrahydrofolate Cyclohydrolase (EC 1.5.1.15, 3.5.4.9), encoded by g.32397.CDS.411 or (g.32397.CDS.2729 and g.32397.CDS.2729).
- 5-Formiminotetrahydrofolate + L-glutamate(1-) <-> N-Formimidoyl-L-glutamate + H+ + 5,6,7,8-Tetrahydrofolate in the cytosol. Glutamate formiminotransferase (EC 2.1.2.5) @ Glutamate formyltransferase, encoded by g.32397.CDS.1404.
- Glycine + NAD+ + 5,6,7,8-Tetrahydrofolate -> CO2 + 5,10-Methylenetetrahydrofolate + NADH + Ammonium in the cytosol. Glycine Cleavage System (EC 1.4.4.2, 1.8.1.4, 2.1.2.10), encoded by g.32397.CDS.1042.
- 5-Methyltetrahydrofolate + NADP+ <-> 2 H+ + 5,10-Methylenetetrahydrofolate + NADPH in the cytosol. methylenetetrahydrofolate reductase NADPH2, encoded by g.32397.CDS.3059.
- 5,10-Methylenetetrahydrofolate + NADP+ <-> 5,10-Methenyltetrahydrofolate + NADPH in the cytosol. Methylenetetrahydrofolate Dehydrogenase (NADP) (EC 1.5.1.5), encoded by g.32397.CDS.2729 and g.32397.CDS.2729.
- 5-formyltetrahydrofolate(2-) + H+ <-> H2O + 5,10-Methenyltetrahydrofolate in the cytosol. aminomethyltransferase, encoded by g.32397.CDS.1042.
- 5-Formiminotetrahydrofolate + 2 H+ <-> 5,10-Methenyltetrahydrofolate + Ammonium in the cytosol. Formiminotetrahydrofolate Cyclodeaminase (Ec 4.3.1.4), encoded by g.32397.CDS.1068.
- 5-Methyltetrahydrofolate + NAD+ <-> 2 H+ + 5,10-Methylenetetrahydrofolate + NADH in the cytosol. 5-Methyltetrahydrofolate:NAD+ Oxidoreductase / Ec:1.5.1.20, encoded by g.32397.CDS.3059.
- 4-Aminobenzoate + 6-hydroxymethyl-dihydropterin pyrophosphate -> Dihydropteroate + Diphosphate in the cytosol. dihydropteroate synthase (EC 2.5.1.15), encoded by 931276.4.peg.5377.
- 2-Amino-4-hydroxy-6-hydroxymethyl-7,8-dihydropteridine diphosphate + 4-Aminobenzoate -> Dihydropteroate + Diphosphate in the cytosol. dihydropteroate synthase (EC 2.5.1.15), encoded by g.32397.CDS.132.
- 7,8-dihydroneopterin 3-triphosphate(4-) + 3 H2O -> Dihydroneopterin + 2 H+ + 3 phosphate in the cytosol. alkaline phosphatase (Dihydroneopterin) (EC 3.1.3.1), encoded by g.32397.CDS.514.
- Dihydroneopterin -> 2-Amino-4-hydroxy-6-hydroxymethyl-7,8-dihydropteridine + glycolaldehyde in the cytosol. dihydroneopterin aldolase, encoded by g.32397.CDS.203.
- 2-Amino-4-hydroxy-6-hydroxymethyl-7,8-dihydropteridine + ATP -> 2-Amino-4-hydroxy-6-hydroxymethyl-7,8-dihydropteridine diphosphate + AMP + H+ in the cytosol. 2-amino-4-hydroxy-6-hydroxymethyldihydropteridine diphosphokinase, encoded by g.32397.CDS.203.
- Dihydroneopterin -> 6-hydroxymethyl dihydropterin + glycolaldehyde in the cytosol. dihydroneopterin aldolase, encoded by 931276.4.peg.5376.
- 6-hydroxymethyl dihydropterin + ATP -> 6-hydroxymethyl-dihydropterin pyrophosphate + AMP + H+ in the cytosol. 6-hydroxymethyl-dihydropterin pyrophosphokinase (EC 2.7.6.3), encoded by 931276.4.peg.5376.
- 5-formyltetrahydrofolate(2-) + ATP -> ADP + 5,10-Methenyltetrahydrofolate + phosphate in the cytosol. 5-Formethyltetrahydrofolate Cyclo-Ligase (EC 6.3.3.2), encoded by g.32397.CDS.477.
- GTP + H2O -> Formamidopyrimidine nucleoside triphosphate in the cytosol. GTP 7, 8-8, 9-Dihydrolase (EC 3.5.4.16), encoded by g.32397.CDS.3211 or g.32397.CDS.1001.
- Formamidopyrimidine nucleoside triphosphate + H2O -> 2,5-Diaminopyrimidine nucleoside triphosphate + Formate + H+ in the cytosol. Formamidopyrimidine Nucleoside Triphosphate 7, 8-8, 9-Dihydrolase (EC 3.5.4.16), encoded by g.32397.CDS.3211 or g.32397.CDS.1001.
- 2,5-Diaminopyrimidine nucleoside triphosphate -> 2,5-Diamino-6-(5-triphosphoryl-3,4-trihydroxy-2-oxopentyl)- amino-4-oxopyrimidine in the cytosol. GTP 7, 8-8, 9-Dihydrolase (EC 3.5.4.16), encoded by g.32397.CDS.3211 or g.32397.CDS.1001.
- 7,8-dihydroneopterin 3-triphosphate(4-) + H2O -> 2,5-Diamino-6-(5-triphosphoryl-3,4-trihydroxy-2-oxopentyl)- amino-4-oxopyrimidine in the cytosol. 2-Amino-4-Hydroxy-6- (Erythro-1, 2, 3-Trihydroxypropyl) Dihydropteridine Triphosphate 7, 8-8, 9-Dihydrolase (EC 3.5.4.16), encoded by g.32397.CDS.3211 or g.32397.CDS.1001.

Genes: 931276.4.peg.5309, 931276.4.peg.5310, g.32397.CDS.514, g.32397.CDS.2292, g.32397.CDS.5764, g.32397.CDS.5831, 931276.4.peg.3309, 931276.4.peg.577, 931276.4.peg.5821, 931276.4.peg.2051, g.32397.CDS.203, 931276.4.peg.5376, g.32397.CDS.132, 931276.4.peg.5377, g.32397.CDS.1042, g.32397.CDS.1068, g.32397.CDS.3218, g.32397.CDS.477, g.32397.CDS.411, g.32397.CDS.1404, g.32397.CDS.3059, g.32397.CDS.2729, g.32397.CDS.3211, g.32397.CDS.1001

Subsystem: Folate metabolism